urea cycle in an organism or community that the file does not name
Subsystem of LPlantarum (Anna-cell/mimeco), a genome-scale metabolic model of an organism or community that the file does not name. It holds 4 reactions and 5 genes.

reaction | equation | compartment | EC | gene rule | PMID
rxn00113_c0: Carbon-dioxide:ammonia ligase (ADP-forming,carbamate-phosphorylating) | H2O + CO2 + 2 ATP + NH3 => Phosphate + 3 H+ + 2 ADP + Carbamoylphosphate | cytosol | 6.3.4.16, 2.7.2.5 | WP_013355826.1 or WP_022638507.1 | -
rxn01019_c0: Carbamoyl-phosphate:L-ornithine carbamoyltransferase | Carbamoylphosphate + Ornithine => Phosphate + H+ + Citrulline | cytosol | 2.1.3.3 | WP_013355203.1 | -
rxn01434_c0: L-Citrulline:L-aspartate ligase (AMP-forming) | ATP + Citrulline + L-Aspartate => PPi + 2 H+ + AMP + L-Argininosuccinate | cytosol | 6.3.4.5 | WP_003641033.1 | -
rxn00802_c0: 2-(Nomega-L-arginino)succinate arginine-lyase (fumarate-forming) | L-Argininosuccinate <=> Fumarate + L-Arginine | cytosol | 4.3.2.1 | WP_003643970.1 | -